Retinol metabolism in Burkholderia pseudomallei (strain 1106a)
Subsystem of Path2Models BMID000000140628, a genome-scale metabolic model of Burkholderia pseudomallei (strain 1106a). It holds 4 reactions and 7 genes.
The model assigns no subsystems; reactions are grouped by the KEGG pathway of their KEGG reaction, so a group may be only a fragment of its pathway. Arrows are two-way because the pipeline did not curate directions.

1. retinol:NAD+ oxidoreductase, EC 1.1.1.1, 1.1.1.105
   H(+) + NADH(2-) + retinal <-> all-trans-retinol + NAD(+)  (intracellular)
   Genes: BURPS1106A_0866 or BURPS1106A_A2605 or BURPS1106A_A2642
   KEGG R02124

2. retinol: NADP+ oxidoreductase, EC 1.1.1.-, 1.1.1.105, 1.1.1.300
   H(+) + retinal + NADPH <-> all-trans-retinol + NADP(+)  (intracellular)
   Genes: BURPS1106A_0866 or BURPS1106A_A2605 or BURPS1106A_A2642
   KEGG R08379

3. retinyl-palmitate palmitohydrolase, EC 3.1.1.-, 3.1.1.1, 3.1.1.13, 3.1.1.21, 3.1.1.3, 3.1.1.64
   H2O + all-trans-retinyl palmitate <-> H(+) + palmitate + all-trans-retinol  (intracellular)
   Genes: MetaCyc_GHVF_4500_MONOMER or MetaCyc_GHVF_1958_MONOMER or MetaCyc_GHVF_2325_MONOMER
   KEGG R02368

4. Retinal:oxygen oxidoreductase, EC 1.2.3.1, 1.2.3.11
   H2O + dioxygen + retinal <-> H(+) + hydrogen peroxide + retinoate  (intracellular)
   Genes: MetaCyc_GHVF_5005_MONOMER
   KEGG R02125